ABC transporters - Stenotrophomonas sp. LM091
KEGG pathway slm02010
Organism: Stenotrophomonas sp. LM091 (Prokaryotes > Bacteria > other Gammaproteobacteria > Stenotrophomonas)
Derived from the reference map by orthology, which does not show that the pathway is active here.
Class: Environmental Information Processing > Membrane transport

[Interactions and regulation (reference wiring, genes placed by orthology)]
Orthophosphate is linked to the complex of BIZ42_15640 [pstB] + BIZ42_15645 [pstA] + BIZ42_15650 [pstC] + BIZ42_15655 [pstS]/BIZ42_15660 [pstS] (relation type not given).
Lipopolysaccharide is linked to the complex of BIZ42_11890 [wzt] + BIZ42_11885 [wzm] (relation type not given).
Sodium cation is linked to the complex of BIZ42_08645 [natA] + BIZ42_08640 [natB] (relation type not given).
Fe3+ is linked to BIZ42_06260 [afuA] (relation type not given).
Lipoprotein is linked to the complex of BIZ42_17000 [lolD] + BIZ42_16995 [lolC_E_F] (relation type not given).
Putrescine is linked to the complex of BIZ42_15840 [potI] + potG + BIZ42_15825 [potF] + BIZ42_15835 [potH] (relation type not given).
Lipopolysaccharide is linked to the complex of BIZ42_14115 [lptB] + BIZ42_12060 [lptG] + BIZ42_12055 [lptF] (relation type not given).
Heme is linked to the complex of BIZ42_03095 [ccmA] + BIZ42_03100 [ccmB] + BIZ42_03105 [ccmC] (relation type not given).
Maltose/Maltodextrin is linked to ugpC (relation type not given).
Galactose oligosaccharide/Cyclomaltodextrin/Maltodextrin is linked to ugpC (relation type not given).
Melibiose/Raffinose/Isomaltotriose is linked to ugpC (relation type not given).
Mannitol/D-Sorbitol is linked to ugpC (relation type not given).
D-Methionine is linked to the complex of BIZ42_07005 [metN] + BIZ42_07000 [metI] + BIZ42_07220 [metQ] (relation type not given).
Sucrose/Maltose/alpha,alpha-Trehalose is linked to ugpC (relation type not given).
Cellobiose is linked to ugpC (relation type not given).
alpha-1,5-L-Arabinobiose/alpha-1,5-L-Arabinotriose/alpha-1,5-L-Arabinotetraose is linked to ugpC (relation type not given).
Chitobiose is linked to ugpC (relation type not given).
Phospholipid is linked to the complex of BIZ42_09345 [mlaF]/BIZ42_11990 [mlaF] + BIZ42_09350 [mlaE]/BIZ42_11995 [mlaE] + BIZ42_09360 [mlaC] + BIZ42_09355 [mlaD] (relation type not given).
D-Glucose/D-Mannose is linked to ugpC (relation type not given).

[Genes]
BIZ42_06260: ABC transporter substrate-binding protein [K02012]
BIZ42_15825: spermidine/putrescine ABC transporter substrate-binding protein PotF [K11073]
BIZ42_15840: putrescine ABC transporter permease PotI [K11074]
BIZ42_15835: putrescine ABC transporter permease PotH [K11075]
potG (BIZ42_15830): ABC transporter ATP-binding protein [K11076; EC 7.6.2.16]
ugpC (BIZ42_16955): sn-glycerol-3-phosphate ABC transporter ATP-binding protein UgpC [K10112; EC 7.5.2.-]
BIZ42_09360: organic solvent ABC transporter [K07323]
BIZ42_09355: outer membrane lipid asymmetry maintenance protein MlaD [K02067]
BIZ42_09350: ABC transporter permease [K02066]
BIZ42_11995: ABC transporter permease [K02066]
BIZ42_09365: anti-sigma
BIZ42_09345: ABC transporter ATP-binding protein [K02065]
BIZ42_11990: ABC transporter ATP-binding protein [K02065]
BIZ42_15655: phosphate ABC transporter substrate-binding protein PstS [K02040]
BIZ42_15660: phosphate ABC transporter substrate-binding protein PstS [K02040]
BIZ42_15650: phosphate ABC transporter permease subunit PstC [K02037]
BIZ42_15645: phosphate ABC transporter, permease protein PstA [K02038]
BIZ42_15640: phosphate ABC transporter ATP-binding protein [K02036; EC 7.3.2.1]
BIZ42_07220: methionine ABC transporter substrate-binding protein [K02073]
BIZ42_07000: metal ABC transporter permease [K02072]
BIZ42_07005: methionine ABC transporter ATP-binding protein [K02071]
BIZ42_11885: sugar ABC transporter permease [K09690]
BIZ42_11890: ABC transporter ATP-binding protein [K09691; EC 7.5.2.14]
BIZ42_08640: sodium ABC transporter permease [K09696]
BIZ42_08645: ABC transporter ATP-binding protein [K09697; EC 7.2.2.4]
BIZ42_16995: cell division protein FtsX [K09808]
BIZ42_17000: lipoprotein releasing system, ATP-binding protein [K09810; EC 7.6.2.-]
BIZ42_03110: heme exporter protein CcmD [K02196]
BIZ42_03105: heme ABC transporter permease [K02195]
BIZ42_03100: heme exporter protein CcmB [K02194]
BIZ42_03095: heme ABC exporter, ATP-binding protein CcmA [K02193; EC 7.6.2.5]
BIZ42_12055: LPS export ABC transporter permease LptF [K07091]
BIZ42_12060: LPS export ABC transporter permease LptG [K11720]
BIZ42_14115: LPS export ABC transporter ATP-binding protein [K06861; EC 7.5.2.5]
BIZ42_07845: cell division protein FtsX [K09811]
BIZ42_07850: cell division ATP-binding protein FtsE [K09812]
BIZ42_16045: lipid
BIZ42_15280: multidrug ABC transporter ATP-binding protein [K18893]
BIZ42_03155: thiol reductant ABC exporter subunit CydD [K16013]
BIZ42_15590: macrolide ABC transporter permease/ATP-binding protein MacB [K05685; EC 7.6.2.-]
